# Cardiolipin Biosynthesis CL(a-13:0/i-18:0/i-17:0/i-19:0) (SMP0047400, PW048306)

Organism: Homo sapiens
Category: Disease

## Summary
Cardiolipin (CL) is an important component of the inner mitochondrial membrane where it constitutes about 20% of the total lipid composition. It is essential for the optimal function of numerous enzymes that are involved in mitochondrial energy metabolism. (Wikipedia) Cardiolipin biosynthesis occurs mainly in the mitochondria, but there also exists an alternative synthesis route for CDP-diacylglycerol that takes place in the endoplasmic reticulum. This second route may supplement this pathway. All membrane-localized enzymes are coloured dark green in the image. First, dihydroxyacetone phosphate (or glycerone phosphate) from glycolysis is used by the cytosolic enzyme glycerol-3-phosphate dehydrogenase [NAD(+)] to synthesize sn-glycerol 3-phosphate. Second, the mitochondrial outer membrane enzyme glycerol-3-phosphate acyltransferase esterifies an acyl-group to the sn-1 position of sn-glycerol 3-phosphate to form 1-acyl-sn-glycerol 3-phosphate (lysophosphatidic acid or LPA). Third, the enzyme 1-acyl-sn-glycerol-3-phosphate acyltransferase converts LPA into phosphatidic acid (PA or 1,2-diacyl-sn-glycerol 3-phosphate) by esterifying an acyl-group to the sn-2 position of the glycerol backbone. PA is then transferred to the inner mitochondrial membrane to continue cardiolipin synthesis. Fourth, magnesium-dependent phosphatidate cytidylyltransferase catalyzes the conversion of PA into CDP-diacylglycerol. Fifth, CDP-diacylglycerol--glycerol-3-phosphate 3-phosphatidyltransferase synthesizes phosphatidylglycerophosphate (PGP). Sixth, phosphatidylglycerophosphatase and protein-tyrosine phosphatase dephosphorylates PGP to form phosphatidylglycerol (PG). Last, cardiolipin synthase catalyzes the synthesis of cardiolipin by transferring a phosphatidyl group from a second CDP-diacylglycerol to PG. It requires a divalent metal cation cofactor. Newly synthesized cardiolipins undergo remodeling, a process carried out by the enzyme tafazzin. A mutated tafazzin gene disrupts this post-synthetic remodeling and causes Barth syndrome (BTHS), an X-linked human disease (PMID: 16973164). BTHS patients seem to lack acyl specificity and consequently, many potential cardiolipin species can exist (PMID: 16226238).

## Proteins
Phosphatidate cytidylyltransferase 2 (CDS2, O95674); Cardiolipin synthase (CRLS1, Q9UJA2); CDP-diacylglycerol--glycerol-3-phosphate 3-phosphatidyltransferase, mitochondrial (PGS1, Q32NB8); Glycerol-3-phosphate acyltransferase 1, mitochondrial (GPAM, Q9HCL2); Glycerol-3-phosphate dehydrogenase [NAD(+)], cytoplasmic (GPD1, P21695); Phosphatidylglycerophosphatase and protein-tyrosine phosphatase 1 (PTPMT1, Q8WUK0); 1-acyl-sn-glycerol-3-phosphate acyltransferase epsilon (AGPAT5, Q9NUQ2)

## Metabolites
Anteisotridecanoyl-CoA; CDP-DG(a-13:0/i-18:0); CDP-DG(i-17:0/i-19:0); CL(a-13:0/i-18:0/i-17:0/i-19:0); Coenzyme A; Cytidine monophosphate; Cytidine triphosphate; Dihydroxyacetone phosphate; Glycerol 3-phosphate; Hydrogen Ion; Isooctadecanoyl-CoA; LPA(a-13:0/0:0); NAD; NADH; PA(a-13:0/i-18:0); PG(a-13:0/i-18:0); PGP(a-13:0/i-18:0); Phosphate; Pyrophosphate; Water

## Steps
1. NADH + Dihydroxyacetone phosphate + Hydrogen Ion => NAD + Glycerol 3-phosphate; enzyme: Glycerol-3-phosphate dehydrogenase [NAD(+)], cytoplasmic (GPD1)
2. Anteisotridecanoyl-CoA + Glycerol 3-phosphate => Coenzyme A + LPA(a-13:0/0:0); enzyme: Glycerol-3-phosphate acyltransferase 1, mitochondrial (GPAM)
3. Isooctadecanoyl-CoA + LPA(a-13:0/0:0) => Coenzyme A + PA(a-13:0/i-18:0); enzyme: 1-acyl-sn-glycerol-3-phosphate acyltransferase epsilon (AGPAT5)
4. Cytidine triphosphate + PA(a-13:0/i-18:0) => CDP-DG(a-13:0/i-18:0) + Pyrophosphate; enzyme: Phosphatidate cytidylyltransferase 2 (CDS2); EC 2.7.7.41
5. CDP-DG(a-13:0/i-18:0) + Glycerol 3-phosphate => Cytidine monophosphate + PGP(a-13:0/i-18:0); enzyme: CDP-diacylglycerol--glycerol-3-phosphate 3-phosphatidyltransferase, mitochondrial (PGS1); EC 2.7.8.5
6. Water + PGP(a-13:0/i-18:0) => PG(a-13:0/i-18:0) + Phosphate; enzyme: Phosphatidylglycerophosphatase and protein-tyrosine phosphatase 1 (PTPMT1)
7. PG(a-13:0/i-18:0) + CDP-DG(i-17:0/i-19:0) => Cytidine monophosphate + CL(a-13:0/i-18:0/i-17:0/i-19:0); enzyme: Cardiolipin synthase (CRLS1)

## Linked pathways
Glycolysis via Dihydroxyacetone phosphate

## References
PMID 16678169, PMID 21173190, PMID 22409430, PMID 18238778, PMID 16460752, PMID 24549054, PMID 7772607, PMID 14702039, PMID 17974005